Pathway: Fructose and mannose metabolism - Legionella pneumophila subsp. pneumophila Thunder Bay
KEGG pathway lpm00051
Organism: Legionella pneumophila subsp. pneumophila Thunder Bay (Prokaryotes > Bacteria > other Gammaproteobacteria > Legionella)
Derived from the reference map by orthology, which does not show that the pathway is active here.
Class: Metabolism > Carbohydrate metabolism

GDP-Man biosynthesis, Fru-6P => GDP-Man (module M01000, complete in this genome):
Step 1: D-Fructose 6-phosphate <=> D-Mannose 6-phosphate. D-Mannose 6-phosphate <=> D-Fructose 6-phosphate (R00772, EC 5.3.1.8). Catalysed by mannose-1-phosphate guanylyltransferase / mannose-6-phosphate isomerase: rfbA (LP6_2917).
Step 2: D-Mannose 6-phosphate <=> D-Mannose 1-phosphate (R01818, EC 5.4.2.8). Catalysed by phosphomannomutase / phosphoglucomutase: algC (LP6_2516).
Step 3: D-Mannose 1-phosphate => GDP-mannose. GTP + D-Mannose 1-phosphate <=> Diphosphate + GDP-mannose (R00885, EC 2.7.7.13). Catalysed by mannose-1-phosphate guanylyltransferase / mannose-6-phosphate isomerase: rfbA.

Further reactions:
* D-Fructose 6-phosphate => D-Fructose 1,6-bisphosphate. ATP + D-Fructose 6-phosphate <=> ADP + D-Fructose 1,6-bisphosphate (R00756, EC 2.7.1.11). Catalysed by ATP-dependent phosphofructokinase / diphosphate-dependent phosphofructokinase: pfkA (LP6_1892).
* D-Fructose 6-phosphate <=> D-Fructose 1,6-bisphosphate. Diphosphate + D-Fructose 6-phosphate <=> Orthophosphate + D-Fructose 1,6-bisphosphate (R00764, EC 2.7.1.90). Catalysed by ATP-dependent phosphofructokinase / diphosphate-dependent phosphofructokinase: pfkA.
* D-Fructose 1,6-bisphosphate <=> D-Glyceraldehyde 3-phosphate. D-Fructose 1,6-bisphosphate <=> Glycerone phosphate + D-Glyceraldehyde 3-phosphate (R01068, EC 4.1.2.13). Catalysed by fructose-bisphosphate aldolase, class I: alf1 (LP6_0461).
* D-Glyceraldehyde 3-phosphate <=> Glycerone phosphate (R01015, EC 5.3.1.1). Catalysed by triosephosphate isomerase (TIM): tpiA (LP6_2821).
* D-Fructose 1-phosphate <=> Glycerone phosphate + D-Glyceraldehyde (R02568, EC 4.1.2.13). Catalysed by fructose-bisphosphate aldolase, class I: alf1.

Modules complete in this genome:
* GDP-Man biosynthesis, Fru-6P => GDP-Man (M01000)
